Arnold2014_fum2_Cold_Loopless (HAHerrmann/FluxSamplingCol0Fum2): leucine synthesis
Organism: Arabidopsis thaliana
6 reactions and 14 genes.

1. 2-IPM synthase (2IPMS_h), EC 2.3.3.13
   Acetyl-Coenzyme A + H2O, water + 3-Methyl-2-oxobutanoate -> H+, proton + Coenzyme A + 2-Isopropylmalate  (chloroplast)
   Genes: 2*(MAML-4) or 4*(IMS1) Closed in the default model.

2. 3-IPM dehydratase (3IPMDA1_h), EC 4.2.1.33
   2-Isopropylmalate -> H2O, water + 2-Isopropylmaleate  (chloroplast)
   Genes: (AT2G43090 or IPMI2 or IPMI1) and IIL1 Closed in the default model.

3. 3-IPM dehydratase (3IPMDA2_h), EC 4.2.1.33
   H2O, water + 2-Isopropylmaleate -> 3-Isopropylmalate  (chloroplast)
   Genes: (AT2G43090 or IPMI2 or IPMI1) and IIL1 Closed in the default model.

4. 3-IPM dehydrogenase (3IPMDH_h), EC 1.1.1.85
   Nicotinamide adenine dinucleotide + 3-Isopropylmalate -> H+, proton + 2-Isopropyl-3-oxosuccinate + Nicotinamide adenine dinucleotide - reduced  (chloroplast)
   Genes: IMD2 or IMD1 or IMD3 Closed in the default model.

5. spontaneous (IPODC_h)
   2-Isopropyl-3-oxosuccinate + H+, proton -> 4-Methyl-2-oxopentanoate + CO2, carbon dioxide  (chloroplast) Closed in the default model.

6. B.-chain-aa transaminase (BAATA2_h), EC 2.6.1.42
   4-Methyl-2-oxopentanoate + Glutamate -> Leucine + alpha-Ketoglutarate, 2-Oxoglutarate  (chloroplast)
   Genes: BCAT3 or BCAT-2 or ATBCAT-5 Closed in the default model.

Genes: 2*, MAML-4, 4*, IMS1, AT2G43090, IPMI2, IPMI1, IIL1, IMD2, IMD1, IMD3, BCAT3, BCAT-2, ATBCAT-5